One subsystem of Genome-scale model of Yarrowia lipolytica W29 (yhong075-sketch/iyali26_gem), a genome-scale metabolic model of Yarrowia lipolytica: 19 reactions and 16 genes.

1. 4-methyl-2-oxopentanoate dehydrogenase, EC 1.2.1.-, 1.2.4.4, 1.8.1.4, 2.3.1.-
   NAD + CoA + 4-methyl-2-oxopentanoate → NADH + CO2 + 3-methylbutanoyl-CoA  (mitochondria)
   Genes: YALI1_D11159g [YALI1D11159g] and YALI1_F07630g [YALI1F07630g] and YALI1_D26360g [YALI1D26360g] and YALI1_D30866g [YALI1D30866g]

2. 3-methylbutanoyl-CoA dehydrogenase;, EC 1.3.8.4
   FAD + 3-methylbutanoyl-CoA → FADH2 + 3-methylcrotonyl-CoA  (mitochondria)
   Genes: COBRAProtein982 [YALI0D12573g]

3. 3-methylcrotonyl-CoA carboxylase, EC 6.4.1.4
   ATP + bicarbonate + 3-methylcrotonyl-CoA + H+_p+1 → phosphate + ADP + 3-methylglutaconyl-CoA  (mitochondria)
   Genes: YALI1_B19217g [YALI1B19217g]

4. 3-methylglutaconyl-CoA dehydratase, EC 4.2.1.18
   H2O + 3-methylglutaconyl-CoA → 3-hydroxy-3-methylglutaryl-CoA  (mitochondria)

5. 3-methyl-2-oxopentanoate dehydrogenase, EC 1.2.1.-, 1.2.4.4, 1.8.1.4, 2.3.1.-
   NAD + 3-methyl-2-oxobutanoate + CoA → NADH + CO2 + 2-methylpropanoyl-CoA  (mitochondria)
   Genes: YALI1_D11159g [YALI1D11159g] and YALI1_F07630g [YALI1F07630g] and YALI1_D26360g [YALI1D26360g] and YALI1_D30866g [YALI1D30866g]

6. (S)3-methyl-2-oxopentanoate dehydrogenase, EC 1.2.1.-, 1.2.4.4, 1.8.1.4, 2.3.1.-
   NAD + CoA + (S)-3-methyl-2-oxopentanoate + H+_p+1 → NADH + CO2 + (S)-2-methylbutanoyl-CoA  (mitochondria)
   Genes: YALI1_D11159g [YALI1D11159g] and YALI1_F07630g [YALI1F07630g] and YALI1_D26360g [YALI1D26360g] and YALI1_D30866g [YALI1D30866g]

7. 2-methylpropanoyl-CoA:(acceptor) 2,3-oxidoreductase, EC 1.3.8.7, 1.3.8.1, 1.3.8.5, 1.3.99.-
   FAD [cytoplasm] + 2-Methylpropanoyl-CoA [cytoplasm] ⇌ FADH2 [mitochondria] + 2-Methylprop-2-enoyl-CoA [cytoplasm]
   Genes: YALI1_D19252g [YALI1D19252g]

8. (S)-3-Hydroxyisobutyryl-CoA hydro-lyase, EC 4.2.1.17
   H2O + 2-Methylprop-2-enoyl-CoA → (S)-3-Hydroxyisobutyryl-CoA  (cytoplasm)
   Genes: YALI1_B14044g [YALI1B14044g]

9. (S)-3-Hydroxyisobutyryl-CoA hydrolase, EC 3.1.2.4
   H2O + (S)-3-Hydroxyisobutyryl-CoA → H+_p+1 + CoA + (S)-3-Hydroxyisobutyrate  (cytoplasm)

10. 3-Methylbutanoyl-CoA:(acceptor) 2,3-oxidoreductase, EC 1.3.8.7, 1.3.8.4, 1.3.99.3, 1.3.99.10
   FAD + 3-Methylbutanoyl-CoA + 4 H+_p+1 → FADH2 + 3-Methylcrotonyl-CoA  (cytoplasm)
   Genes: COBRAProtein1003 [YALI1E15555g]

11. 3-Hydroxy-2-methylpropanoate:NAD+ oxidoreductase, EC 1.1.1.31
   NAD + (S)-3-Hydroxyisobutyrate → H+_p+1 + NADH + (S)-Methylmalonate semialdehyde  (cytoplasm)
   Genes: YALI1_F03883g [YALI1F03883g]

12. (S)-Methylmalonate semialdehyde:NAD+ oxidoreductase, EC 1.2.1.3
   H2O + NAD + (S)-Methylmalonate semialdehyde → NADH + Methylmalonate  (cytoplasm)
   Genes: YALI1_B02194g [YALI1B02194g] or YALI1_C04093g [YALI1C04093g] or COBRAProtein147 [YALI1E00588g] or YALI1_F31215g [YALI1F31215g]

13. NO NAME
   CoA + Methylmalonate → 3 H+_p+1 + H2O + (R)-Methylmalonyl-CoA  (cytoplasm)

14. (R)-Methylmalonyl-CoA CoA-carbonylmutase, EC 5.4.99.2
   (R)-Methylmalonyl-CoA → Succinyl-CoA  (cytoplasm)

15. (S)3-methyl-2-oxopentanoate, EC 1.2.4.4, 1.8.1.4, 2.3.1.-
   CoA + (S)-3-methyl-2-oxopentanoate → CO2 + m2057  (cytoplasm)
   Genes: YALI1_D11159g [YALI1D11159g] and YALI1_F07630g [YALI1F07630g] and YALI1_D26360g [YALI1D26360g] and YALI1_D30866g [YALI1D30866g]

16. (S)-2-methylbutanoyl-CoA:acceptor 2,3-oxidoreductase, EC 1.3.8.7, 1.3.8.1, 1.3.8.5
   m2057 ⇌ m2058  (cytoplasm)
   Genes: YALI1_D19252g [YALI1D19252g]

17. (2S,3S)-3-Hydroxy-2-methylbutanoyl-CoA hydro-liase, EC 4.2.1.17, 4.2.1.150
   H2O + m2058 → m2059  (cytoplasm)
   Genes: COBRAProtein1058 [YALI0B10406g]

18. (2S,3S)-3-hydroxy-2-methylbutanoyl-CoA:NAD+ oxidoreductase, EC 1.1.1.35
   NAD + m2059 → NADH + m2060  (cytoplasm)

19. Acetyl-CoA:propanoyl-CoA 2-C-acetyltransferase; 2-methylacetoacetyl-CoA thiolase, EC 2.3.1.16
   CoA + m2060 → acetyl-CoA + Propanoyl-CoA  (cytoplasm)
   Genes: COBRAProtein1059 [YALI0E18568g]

Subsystem: Valine, leucine and isoleucine degradation